Cardiolipin Biosynthesis CL(18:2(9Z,12Z)/20:2(11Z,14Z)/16:1(9Z)/22:5(7Z,10Z,13Z,16Z,19Z)) (SMP0217959)

Organism: Homo sapiens
Category: Metabolite Pathway / Metabolic

Description
Cardiolipin (CL) is an important component of the inner mitochondrial membrane where it constitutes about 20% of the total lipid composition. It is essential for the optimal function of numerous enzymes that are involved in mitochondrial energy metabolism (Wikipedia). Cardiolipin biosynthesis occurs mainly in the mitochondria, but there also exists an alternative synthesis route for CDP-diacylglycerol that takes place in the endoplasmic reticulum. This second route may supplement this pathway. All membrane-localized enzymes are coloured dark green in the image. First, dihydroxyacetone phosphate (or glycerone phosphate) from glycolysis is used by the cytosolic enzyme glycerol-3-phosphate dehydrogenase [NAD(+)] to synthesize sn-glycerol 3-phosphate. Second, the mitochondrial outer membrane enzyme glycerol-3-phosphate acyltransferase esterifies an acyl-group to the sn-1 position of sn-glycerol 3-phosphate to form 1-acyl-sn-glycerol 3-phosphate (lysophosphatidic acid or LPA). Third, the enzyme 1-acyl-sn-glycerol-3-phosphate acyltransferase converts LPA into phosphatidic acid (PA or 1,2-diacyl-sn-glycerol 3-phosphate) by esterifying an acyl-group to the sn-2 position of the glycerol backbone. PA is then transferred to the inner mitochondrial membrane to continue cardiolipin synthesis. Fourth, magnesium-dependent phosphatidate cytidylyltransferase catalyzes the conversion of PA into CDP-diacylglycerol. Fifth, CDP-diacylglycerol--glycerol-3-phosphate 3-phosphatidyltransferase synthesizes phosphatidylglycerophosphate (PGP). Sixth, phosphatidylglycerophosphatase and protein-tyrosine phosphatase dephosphorylates PGP to form phosphatidylglycerol (PG). Last, cardiolipin synthase catalyzes the synthesis of cardiolipin by transferring a phosphatidyl group from a second CDP-diacylglycerol to PG. It requires a divalent metal cation cofactor.

References
PMID 16678169, PMID 21173190, PMID 22409430, PMID 18238778, PMID 24549054, PMID 7772607, PMID 14702039, PMID 17974005